Cardiolipin Biosynthesis CL(i-13:0/i-24:0/i-24:0/i-22:0) (SMP0060828, PW061778)

Organism: Homo sapiens
Category: Disease

Description
Cardiolipin (CL) is an important component of the inner mitochondrial membrane where it constitutes about 20% of the total lipid composition. It is essential for the optimal function of numerous enzymes that are involved in mitochondrial energy metabolism. (Wikipedia) Cardiolipin biosynthesis occurs mainly in the mitochondria, but there also exists an alternative synthesis route for CDP-diacylglycerol that takes place in the endoplasmic reticulum. This second route may supplement this pathway. All membrane-localized enzymes are coloured dark green in the image. First, dihydroxyacetone phosphate (or glycerone phosphate) from glycolysis is used by the cytosolic enzyme glycerol-3-phosphate dehydrogenase [NAD(+)] to synthesize sn-glycerol 3-phosphate. Second, the mitochondrial outer membrane enzyme glycerol-3-phosphate acyltransferase esterifies an acyl-group to the sn-1 position of sn-glycerol 3-phosphate to form 1-acyl-sn-glycerol 3-phosphate (lysophosphatidic acid or LPA). Third, the enzyme 1-acyl-sn-glycerol-3-phosphate acyltransferase converts LPA into phosphatidic acid (PA or 1,2-diacyl-sn-glycerol 3-phosphate) by esterifying an acyl-group to the sn-2 position of the glycerol backbone. PA is then transferred to the inner mitochondrial membrane to continue cardiolipin synthesis. Fourth, magnesium-dependent phosphatidate cytidylyltransferase catalyzes the conversion of PA into CDP-diacylglycerol. Fifth, CDP-diacylglycerol--glycerol-3-phosphate 3-phosphatidyltransferase synthesizes phosphatidylglycerophosphate (PGP). Sixth, phosphatidylglycerophosphatase and protein-tyrosine phosphatase dephosphorylates PGP to form phosphatidylglycerol (PG). Last, cardiolipin synthase catalyzes the synthesis of cardiolipin by transferring a phosphatidyl group from a second CDP-diacylglycerol to PG. It requires a divalent metal cation cofactor. Newly synthesized cardiolipins undergo remodeling, a process carried out by the enzyme tafazzin. A mutated tafazzin gene disrupts this post-synthetic remodeling and causes Barth syndrome (BTHS), an X-linked human disease (PMID: 16973164). BTHS patients seem to lack acyl specificity and consequently, many potential cardiolipin species can exist (PMID: 16226238).

Steps
1. NADH + Dihydroxyacetone phosphate + Hydrogen Ion => NAD + Glycerol 3-phosphate; enzyme: Glycerol-3-phosphate dehydrogenase [NAD(+)], cytoplasmic (GPD1)
2. Isotridecanoyl-CoA + Glycerol 3-phosphate => Coenzyme A + LPA(i-13:0/0:0); enzyme: Glycerol-3-phosphate acyltransferase 1, mitochondrial (GPAM)
3. Isotetracosanoyl-CoA + LPA(i-13:0/0:0) => Coenzyme A + PA(i-13:0/i-24:0); enzyme: 1-acyl-sn-glycerol-3-phosphate acyltransferase epsilon (AGPAT5)
4. Cytidine triphosphate + PA(i-13:0/i-24:0) => CDP-DG(i-13:0/i-24:0) + Pyrophosphate; enzyme: Phosphatidate cytidylyltransferase 2 (CDS2); EC 2.7.7.41
5. CDP-DG(i-13:0/i-24:0) + Glycerol 3-phosphate => Cytidine monophosphate + PGP(i-13:0/i-24:0); enzyme: CDP-diacylglycerol--glycerol-3-phosphate 3-phosphatidyltransferase, mitochondrial (PGS1); EC 2.7.8.5
6. Water + PGP(i-13:0/i-24:0) => PG(i-13:0/i-24:0) + Phosphate; enzyme: Phosphatidylglycerophosphatase and protein-tyrosine phosphatase 1 (PTPMT1)
7. CDP-DG(i-24:0/i-22:0) + PG(i-13:0/i-24:0) => Cytidine monophosphate + CL(i-13:0/i-24:0/i-24:0/i-22:0); enzyme: Cardiolipin synthase (CRLS1)

Linked pathways
Glycolysis via Dihydroxyacetone phosphate

Proteins
Phosphatidate cytidylyltransferase 2 (CDS2, O95674); Cardiolipin synthase (CRLS1, Q9UJA2); CDP-diacylglycerol--glycerol-3-phosphate 3-phosphatidyltransferase, mitochondrial (PGS1, Q32NB8); Glycerol-3-phosphate acyltransferase 1, mitochondrial (GPAM, Q9HCL2); Glycerol-3-phosphate dehydrogenase [NAD(+)], cytoplasmic (GPD1, P21695); Phosphatidylglycerophosphatase and protein-tyrosine phosphatase 1 (PTPMT1, Q8WUK0); 1-acyl-sn-glycerol-3-phosphate acyltransferase epsilon (AGPAT5, Q9NUQ2)

Metabolites
CDP-DG(i-13:0/i-24:0); CDP-DG(i-24:0/i-22:0); CL(i-13:0/i-24:0/i-24:0/i-22:0); Coenzyme A; Cytidine monophosphate; Cytidine triphosphate; Dihydroxyacetone phosphate; Glycerol 3-phosphate; Hydrogen Ion; Isotetracosanoyl-CoA; Isotridecanoyl-CoA; LPA(i-13:0/0:0); NAD; NADH; PA(i-13:0/i-24:0); PG(i-13:0/i-24:0); PGP(i-13:0/i-24:0); Phosphate; Pyrophosphate; Water

References
PMID 16678169, PMID 21173190, PMID 22409430, PMID 18238778, PMID 16460752, PMID 24549054, PMID 7772607, PMID 14702039, PMID 17974005